Inositol phosphate metabolism - Pseudomonas chlororaphis subsp. piscium
KEGG pathway pchp00562
Organism: Pseudomonas chlororaphis subsp. piscium (Prokaryotes > Bacteria > other Gammaproteobacteria > Pseudomonas)
Genes are placed on KEGG's reference pathway by orthology. The organism may not use every step.
Only part of this genome's gene assignments is listed here.
Class: Metabolism > Carbohydrate metabolism

Reactions
  1D-myo-Inositol 3-phosphate => myo-Inositol. 1D-myo-Inositol 3-phosphate + H2O <=> myo-Inositol + Orthophosphate (R01187, EC 3.1.3.25). Catalysed by myo-inositol-1(or 4)-monophosphatase: C4K32_5079.
  1-Phosphatidyl-D-myo-inositol => Inositol 1-phosphate. 1-Phosphatidyl-D-myo-inositol + H2O <=> Inositol 1-phosphate + 1,2-Diacyl-sn-glycerol (R03332, EC 3.1.4.3). Catalysed by phospholipase C: C4K32_3271.
  Inositol 1-phosphate => myo-Inositol. Inositol 1-phosphate + H2O <=> myo-Inositol + Orthophosphate (R01185, EC 3.1.3.25). Catalysed by myo-inositol-1(or 4)-monophosphatase: C4K32_5079.
  myo-Inositol <=> 2,4,6/3,5-Pentahydroxycyclohexanone. myo-Inositol + NAD+ <=> 2,4,6/3,5-Pentahydroxycyclohexanone + NADH + H+ (R01183, EC 1.1.1.18). Catalysed by myo-inositol 2-dehydrogenase / D-chiro-inositol 1-dehydrogenase: C4K32_2534.
  2,4,6/3,5-Pentahydroxycyclohexanone <=> 3D-3,5/4-Trihydroxycyclohexane-1,2-dione. 2,4,6/3,5-Pentahydroxycyclohexanone <=> 3D-3,5/4-Trihydroxycyclohexane-1,2-dione + H2O (R02782, EC 4.2.1.44). Catalysed by inosose dehydratase: C4K32_2529.
  2-Deoxy-5-keto-D-gluconic acid => 2-Deoxy-5-keto-D-gluconic acid 6-phosphate. 2-Deoxy-5-keto-D-gluconic acid + ATP <=> 2-Deoxy-5-keto-D-gluconic acid 6-phosphate + ADP (R05661, EC 2.7.1.92). Catalysed by 5-dehydro-2-deoxygluconokinase: C4K32_2528.
  3-Oxopropanoate => Acetyl-CoA. 3-Oxopropanoate + CoA + NAD+ <=> Acetyl-CoA + CO2 + NADH + H+ (R00705, EC 1.2.1.18, 1.2.1.27). Catalysed by malonate-semialdehyde dehydrogenase (acetylating) / methylmalonate-semialdehyde dehydrogenase: C4K32_0807, C4K32_2531.
  3-Oxopropanoate => Acetyl-CoA. 3-Oxopropanoate + CoA + NADP+ <=> Acetyl-CoA + CO2 + NADPH + H+ (R00706, EC 1.2.1.18). Catalysed by malonate-semialdehyde dehydrogenase (acetylating) / methylmalonate-semialdehyde dehydrogenase: C4K32_0807, C4K32_2531.
  Glycerone phosphate => D-Glyceraldehyde 3-phosphate. D-Glyceraldehyde 3-phosphate <=> Glycerone phosphate (R01015, EC 5.3.1.1). Catalysed by triosephosphate isomerase (TIM): C4K32_0885.
  myo-Inositol 4-phosphate => myo-Inositol. myo-Inositol 4-phosphate + H2O <=> myo-Inositol + Orthophosphate (R01186, EC 3.1.3.25). Catalysed by myo-inositol-1(or 4)-monophosphatase: C4K32_5079.
  Phytic acid => D-myo-Inositol 1,2,4,5,6-pentakisphosphate. Phytic acid + H2O <=> D-myo-Inositol 1,2,4,5,6-pentakisphosphate + Orthophosphate (R03371, EC 3.1.3.8). Catalysed by 3-phytase: C4K32_3869.
  1D-chiro-Inositol <=> 1-Keto-D-chiro-inositol. 1D-chiro-Inositol + NAD+ <=> 1-Keto-D-chiro-inositol + NADH + H+ (R09951, EC 1.1.1.369). Catalysed by myo-inositol 2-dehydrogenase / D-chiro-inositol 1-dehydrogenase: C4K32_2534.
  1-Keto-D-chiro-inositol <=> 2,4,6/3,5-Pentahydroxycyclohexanone (R09952, EC 5.3.99.11). Catalysed by 2-keto-myo-inositol isomerase: C4K32_2532.
